# Cardiolipin Biosynthesis CL(a-13:0/a-15:0/a-25:0/i-22:0) (SMP0044073, PW044977)

Organism: Homo sapiens
Category: Disease

## Summary
Cardiolipin (CL) is an important component of the inner mitochondrial membrane where it constitutes about 20% of the total lipid composition. It is essential for the optimal function of numerous enzymes that are involved in mitochondrial energy metabolism. (Wikipedia) Cardiolipin biosynthesis occurs mainly in the mitochondria, but there also exists an alternative synthesis route for CDP-diacylglycerol that takes place in the endoplasmic reticulum. This second route may supplement this pathway. All membrane-localized enzymes are coloured dark green in the image. First, dihydroxyacetone phosphate (or glycerone phosphate) from glycolysis is used by the cytosolic enzyme glycerol-3-phosphate dehydrogenase [NAD(+)] to synthesize sn-glycerol 3-phosphate. Second, the mitochondrial outer membrane enzyme glycerol-3-phosphate acyltransferase esterifies an acyl-group to the sn-1 position of sn-glycerol 3-phosphate to form 1-acyl-sn-glycerol 3-phosphate (lysophosphatidic acid or LPA). Third, the enzyme 1-acyl-sn-glycerol-3-phosphate acyltransferase converts LPA into phosphatidic acid (PA or 1,2-diacyl-sn-glycerol 3-phosphate) by esterifying an acyl-group to the sn-2 position of the glycerol backbone. PA is then transferred to the inner mitochondrial membrane to continue cardiolipin synthesis. Fourth, magnesium-dependent phosphatidate cytidylyltransferase catalyzes the conversion of PA into CDP-diacylglycerol. Fifth, CDP-diacylglycerol--glycerol-3-phosphate 3-phosphatidyltransferase synthesizes phosphatidylglycerophosphate (PGP). Sixth, phosphatidylglycerophosphatase and protein-tyrosine phosphatase dephosphorylates PGP to form phosphatidylglycerol (PG). Last, cardiolipin synthase catalyzes the synthesis of cardiolipin by transferring a phosphatidyl group from a second CDP-diacylglycerol to PG. It requires a divalent metal cation cofactor. Newly synthesized cardiolipins undergo remodeling, a process carried out by the enzyme tafazzin. A mutated tafazzin gene disrupts this post-synthetic remodeling and causes Barth syndrome (BTHS), an X-linked human disease (PMID: 16973164). BTHS patients seem to lack acyl specificity and consequently, many potential cardiolipin species can exist (PMID: 16226238).

## Proteins
Phosphatidate cytidylyltransferase 2 (CDS2, O95674); Cardiolipin synthase (CRLS1, Q9UJA2); CDP-diacylglycerol--glycerol-3-phosphate 3-phosphatidyltransferase, mitochondrial (PGS1, Q32NB8); Glycerol-3-phosphate acyltransferase 1, mitochondrial (GPAM, Q9HCL2); Glycerol-3-phosphate dehydrogenase [NAD(+)], cytoplasmic (GPD1, P21695); Phosphatidylglycerophosphatase and protein-tyrosine phosphatase 1 (PTPMT1, Q8WUK0); 1-acyl-sn-glycerol-3-phosphate acyltransferase epsilon (AGPAT5, Q9NUQ2)

## Metabolites
Anteisopentadecanoyl-CoA; Anteisotridecanoyl-CoA; CDP-DG(a-13:0/a-15:0); CDP-DG(a-25:0/i-22:0); CL(a-13:0/a-15:0/a-25:0/i-22:0); Coenzyme A; Cytidine monophosphate; Cytidine triphosphate; Dihydroxyacetone phosphate; Glycerol 3-phosphate; Hydrogen Ion; LPA(a-13:0/0:0); NAD; NADH; PA(a-13:0/a-15:0); PG(a-13:0/a-15:0); PGP(a-13:0/a-15:0); Phosphate; Pyrophosphate; Water

## Reactions and transport
1. NADH + Dihydroxyacetone phosphate + Hydrogen Ion => NAD + Glycerol 3-phosphate; enzyme: Glycerol-3-phosphate dehydrogenase [NAD(+)], cytoplasmic (GPD1)
2. Anteisotridecanoyl-CoA + Glycerol 3-phosphate => Coenzyme A + LPA(a-13:0/0:0); enzyme: Glycerol-3-phosphate acyltransferase 1, mitochondrial (GPAM)
3. Anteisopentadecanoyl-CoA + LPA(a-13:0/0:0) => Coenzyme A + PA(a-13:0/a-15:0); enzyme: 1-acyl-sn-glycerol-3-phosphate acyltransferase epsilon (AGPAT5)
4. Cytidine triphosphate + PA(a-13:0/a-15:0) => CDP-DG(a-13:0/a-15:0) + Pyrophosphate; enzyme: Phosphatidate cytidylyltransferase 2 (CDS2); EC 2.7.7.41
5. CDP-DG(a-13:0/a-15:0) + Glycerol 3-phosphate => Cytidine monophosphate + PGP(a-13:0/a-15:0); enzyme: CDP-diacylglycerol--glycerol-3-phosphate 3-phosphatidyltransferase, mitochondrial (PGS1); EC 2.7.8.5
6. Water + PGP(a-13:0/a-15:0) => PG(a-13:0/a-15:0) + Phosphate; enzyme: Phosphatidylglycerophosphatase and protein-tyrosine phosphatase 1 (PTPMT1)
7. PG(a-13:0/a-15:0) + CDP-DG(a-25:0/i-22:0) => CL(a-13:0/a-15:0/a-25:0/i-22:0) + Cytidine monophosphate; enzyme: Cardiolipin synthase (CRLS1)

## Linked pathways
Glycolysis via Dihydroxyacetone phosphate

## References
PMID 16678169, PMID 21173190, PMID 22409430, PMID 18238778, PMID 16460752, PMID 24549054, PMID 7772607, PMID 14702039, PMID 17974005